Sulfur metabolism in Yersinia kristensenii ATCC 33638
Subsystem of AGORA2 Yersinia kristensenii ATCC 33638, a genome-scale metabolic model of Yersinia kristensenii ATCC 33638, version 2.01. It holds 8 reactions and 10 genes.

1. Adenosine phosphosulfate reductase (Menaquinol) (APSRmq), EC 1.8.4.8
   Menaquinol 8 + Phosphoadenosine phosphosulfate => 2 H+ + Menaquinone 8 + adenosine 3,5-bismonophosphate(4-) + Sulfite  (cytosol)
   Genes: 527012.3.653_12.peg

2. sulfite reductase (NADPH2) (SULRi), EC 1.8.1.2
   5 H+ + 3 NADPH + Sulfite => 3 H2O + Hydrogen sulfide + 3 NADP+  (cytosol)
   Genes: 527012.3.651_15.peg or 527012.3.652_14.peg

3. Thiosulfate thiol sulfurtransferase (TSULST)
   2 Reduced glutathione + thiosulfate(2-) <=> Oxidized glutathione + Hydrogen sulfide + Sulfite  (cytosol)
   Genes: g.2094.peg.2617
   MetaNetX MNXR84885

4. Thiosulfate Sulfurtransferase (THSFST), EC 2.8.1.1
   hydrogen cyanide + thiosulfate(2-) <=> H+ + Sulfite + thiocyanate  (cytosol)
   Genes: g.2094.peg.3495
   MetaNetX MNXR68599

5. Sulfate adenyltransferase (SADT2), EC 2.7.7.4
   ATP + GTP + H2O + sulfate => 5-adenylyl sulfate(2-) + GDP + phosphate + Diphosphate  (cytosol)
   Genes: 527012.3.peg.656 or 527012.3.peg.657
   MetaNetX MNXR69878

6. Taurine dioxygenase (TAUDO), EC 1.14.11.17
   2-Oxoglutarate + O2 + Taurine => Aminoacetaldehyde + CO2 + H+ + Sulfite + Succinate  (cytosol)
   Genes: g.2094.peg.2860
   MetaNetX MNXR69939

7. AMP,sulfite:thioredoxin-disulfide oxidoreductase(adenosine-5-phosphosulfate-forming) (PAAMOR), EC 1.8.4.10
   H2O + Phosphoadenosine phosphosulfate + Reduced thioredoxin => AMP + 2 H+ + phosphate + Sulfite + Oxidized thioredoxin  (cytosol)
   Genes: g.2094.peg.4203
   MetaNetX MNXR81713

8. Thioredoxin reductase (EC 1.8.1.9) (TRDRr)
   H+ + NADPH + Oxidized thioredoxin <=> NADP+ + Reduced thioredoxin  (cytosol)
   Genes: g.2094.peg.1851
   MetaNetX MNXR84310